D-Glutamine and D-glutamate metabolism in Lactobacillus sp. HMSC068B07
Subsystem of Lactobacillus sp. HMSC068B07 (Tjmoutinho/Lactobacillus), a genome-scale metabolic model of Lactobacillus sp. HMSC068B07. It holds 3 reactions and 3 genes.
The model file names no subsystems; reactions are grouped by the subsystem or pathway that their identifiers have in BiGG, VMH, KEGG or MetaCyc, so a group may be only a fragment of its pathway.

reaction | equation | compartment | EC | gene rule | PMID
glutamate racemase | L-Glutamate ⇌ D-Glutamate | cytosol | 5.1.1.3 | 1715120_._3_._peg_._2738 or 1715120_._3_._peg_._2267 | -
UDP-N-acetylmuramoyl-L-alanine:D-glutamate ligase(ADP-forming) | ATP + D-Glutamate + UDP-N-acetylmuramoyl-L-alanine → ADP + Phosphate + H+ + UDP-N-acetylmuramoyl-L-alanyl-D-glutamate | cytosol | 6.3.2.9 | 1715120_._3_._peg_._612 | -
UDP-N-acetylmuramate:L-alanine ligase (ADP-forming) | ATP + L-Alanine + UDP-MurNAc → ADP + Phosphate + H+ + UDP-N-acetylmuramoyl-L-alanine | cytosol | 6.3.2.8 | - | -

Genes: 1715120_._3_._peg_._612, 1715120_._3_._peg_._2738, 1715120_._3_._peg_._2267